Purine metabolism - Staphylococcus aureus subsp. aureus JH9 (MRSA/VISA)
KEGG pathway saj00230
Organism: Staphylococcus aureus subsp. aureus JH9 (MRSA/VISA) (Prokaryotes > Bacteria > Bacilli > Staphylococcus)
Genes are placed on KEGG's reference pathway by orthology. The organism may not use every step.
Class: Metabolism > Nucleotide metabolism

De novo purine biosynthesis, PRPP + glutamine => IMP (module M00048, complete in this genome)
1. 5-Phospho-alpha-D-ribose 1-diphosphate + L-Glutamine => 5-Phosphoribosylamine. 5-Phosphoribosylamine + Diphosphate + L-Glutamate <=> L-Glutamine + 5-Phospho-alpha-D-ribose 1-diphosphate + H2O (R01072, EC 2.4.2.14). Catalysed by amidophosphoribosyltransferase: SaurJH9_1130.
2. 5-Phosphoribosylamine => 5'-Phosphoribosylglycinamide. ATP + 5-Phosphoribosylamine + Glycine <=> ADP + Orthophosphate + 5'-Phosphoribosylglycinamide (R04144, EC 6.3.4.13). Catalysed by phosphoribosylamine---glycine ligase: SaurJH9_1134.
3. 5'-Phosphoribosylglycinamide => 5'-Phosphoribosyl-N-formylglycinamide. 10-Formyltetrahydrofolate + 5'-Phosphoribosylglycinamide <=> Tetrahydrofolate + 5'-Phosphoribosyl-N-formylglycinamide (R04325, EC 2.1.2.2). Catalysed by phosphoribosylglycinamide formyltransferase 1: SaurJH9_1132.
4. 5'-Phosphoribosyl-N-formylglycinamide => 2-(Formamido)-N1-(5'-phosphoribosyl)acetamidine. ATP + 5'-Phosphoribosyl-N-formylglycinamide + L-Glutamine + H2O <=> ADP + Orthophosphate + 2-(Formamido)-N1-(5'-phosphoribosyl)acetamidine + L-Glutamate (R04463, EC 6.3.5.3). Catalysed by phosphoribosylformylglycinamidine synthase subunit PurS: SaurJH9_1127; phosphoribosylformylglycinamidine synthase subunit PurQ / glutaminase: SaurJH9_1128; phosphoribosylformylglycinamidine synthase subunit PurL: SaurJH9_1129.
5. 2-(Formamido)-N1-(5'-phosphoribosyl)acetamidine => Aminoimidazole ribotide. ATP + 2-(Formamido)-N1-(5'-phosphoribosyl)acetamidine <=> ADP + Orthophosphate + Aminoimidazole ribotide (R04208, EC 6.3.3.1). Catalysed by phosphoribosylformylglycinamidine cyclo-ligase: SaurJH9_1131.
6. Aminoimidazole ribotide => 5-Carboxyamino-1-(5-phospho-D-ribosyl)imidazole. ATP + Aminoimidazole ribotide + HCO3- <=> ADP + Orthophosphate + 5-Carboxyamino-1-(5-phospho-D-ribosyl)imidazole (R07404, EC 6.3.4.18). Catalysed by 5-(carboxyamino)imidazole ribonucleotide synthase: SaurJH9_1125.
7. 5-Carboxyamino-1-(5-phospho-D-ribosyl)imidazole <=> 1-(5-Phospho-D-ribosyl)-5-amino-4-imidazolecarboxylate (R07405, EC 5.4.99.18). Catalysed by 5-(carboxyamino)imidazole ribonucleotide mutase: SaurJH9_1124.
8. 1-(5-Phospho-D-ribosyl)-5-amino-4-imidazolecarboxylate <=> 1-(5'-Phosphoribosyl)-5-amino-4-(N-succinocarboxamide)-imidazole. ATP + 1-(5-Phospho-D-ribosyl)-5-amino-4-imidazolecarboxylate + L-Aspartate <=> ADP + Orthophosphate + 1-(5'-Phosphoribosyl)-5-amino-4-(N-succinocarboxamide)-imidazole (R04591, EC 6.3.2.6). Catalysed by phosphoribosylaminoimidazole-succinocarboxamide synthase: SaurJH9_1126.
9. 1-(5'-Phosphoribosyl)-5-amino-4-(N-succinocarboxamide)-imidazole <=> 1-(5'-Phosphoribosyl)-5-amino-4-imidazolecarboxamide. 1-(5'-Phosphoribosyl)-5-amino-4-(N-succinocarboxamide)-imidazole <=> Fumarate + 1-(5'-Phosphoribosyl)-5-amino-4-imidazolecarboxamide (R04559, EC 4.3.2.2). Catalysed by adenylosuccinate lyase: SaurJH9_1963.
10. 1-(5'-Phosphoribosyl)-5-amino-4-imidazolecarboxamide => 1-(5'-Phosphoribosyl)-5-formamido-4-imidazolecarboxamide. 10-Formyltetrahydrofolate + 1-(5'-Phosphoribosyl)-5-amino-4-imidazolecarboxamide <=> Tetrahydrofolate + 1-(5'-Phosphoribosyl)-5-formamido-4-imidazolecarboxamide (R04560, EC 2.1.2.3). Catalysed by phosphoribosylaminoimidazolecarboxamide formyltransferase / IMP cyclohydrolase: SaurJH9_1133.
11. 1-(5'-Phosphoribosyl)-5-formamido-4-imidazolecarboxamide <=> IMP. IMP + H2O <=> 1-(5'-Phosphoribosyl)-5-formamido-4-imidazolecarboxamide (R01127, EC 3.5.4.10). Catalysed by phosphoribosylaminoimidazolecarboxamide formyltransferase / IMP cyclohydrolase: SaurJH9_1133.

Guanine ribonucleotide biosynthesis, IMP => GDP,GTP (module M00050, complete in this genome)
1. IMP => Xanthosine 5'-phosphate. IMP + NAD+ + H2O <=> Xanthosine 5'-phosphate + NADH + H+ (R01130, EC 1.1.1.205). Catalysed by IMP dehydrogenase: SaurJH9_0437.
2. Xanthosine 5'-phosphate => GMP. ATP + Xanthosine 5'-phosphate + Ammonia <=> AMP + Diphosphate + GMP (R01230, EC 6.3.5.2). Catalysed by GMP synthase (glutamine-hydrolysing): SaurJH9_0438. Alternatively: ATP + Xanthosine 5'-phosphate + L-Glutamine + H2O <=> AMP + Diphosphate + GMP + L-Glutamate (R01231, EC 6.3.5.2). Catalysed by GMP synthase (glutamine-hydrolysing): SaurJH9_0438.
3. GMP <=> GDP. ATP + GMP <=> ADP + GDP (R00332, EC 2.7.4.8). Catalysed by guanylate kinase: SaurJH9_1268.
4. GDP <=> GTP. ATP + GDP <=> ADP + GTP (R00330, EC 2.7.4.6). Catalysed by nucleoside-diphosphate kinase: SaurJH9_1526.

Adenine ribonucleotide biosynthesis, IMP => ADP,ATP (module M00049, complete in this genome)
1. IMP => N6-(1,2-Dicarboxyethyl)-AMP. GTP + IMP + L-Aspartate <=> GDP + Orthophosphate + N6-(1,2-Dicarboxyethyl)-AMP (R01135, EC 6.3.4.4). Catalysed by adenylosuccinate synthase: SaurJH9_0017.
2. N6-(1,2-Dicarboxyethyl)-AMP => AMP. N6-(1,2-Dicarboxyethyl)-AMP <=> Fumarate + AMP (R01083, EC 4.3.2.2). Catalysed by adenylosuccinate lyase: SaurJH9_1963.
3. AMP <=> ADP. ATP + AMP <=> 2 ADP (R00127, EC 2.7.4.3). Catalysed by adenylate kinase: SaurJH9_2256.
4. ADP <=> ATP. ATP + NDP <=> ADP + Nucleoside triphosphate (R00331, EC 2.7.4.6). Catalysed by nucleoside-diphosphate kinase: SaurJH9_1526.

Deoxyribonucleotide biosynthesis, ADP/GDP/CDP/UDP => dATP/dGTP/dCTP/dUTP (module M00053, complete in this genome)
1. ADP => dADP. dADP + Thioredoxin disulfide + H2O <=> Thioredoxin + ADP (R02017, EC 1.17.4.1). Catalysed by ribonucleoside-diphosphate reductase alpha chain: SaurJH9_0755; ribonucleoside-diphosphate reductase beta chain: SaurJH9_0756.
2. dADP <=> dATP. ATP + dADP <=> ADP + dATP (R01137, EC 2.7.4.6). Catalysed by nucleoside-diphosphate kinase: SaurJH9_1526.
3. New starting compound: GDP => dGDP. dGDP + Thioredoxin disulfide + H2O <=> GDP + Thioredoxin (R02019, EC 1.17.4.1). Catalysed by ribonucleoside-diphosphate reductase alpha chain: SaurJH9_0755; ribonucleoside-diphosphate reductase beta chain: SaurJH9_0756.
4. dGDP <=> dGTP. ATP + dGDP <=> ADP + dGTP (R01857, EC 2.7.4.6). Catalysed by nucleoside-diphosphate kinase: SaurJH9_1526.
5. New starting compound: CDP => dCDP. dCDP + Thioredoxin disulfide + H2O <=> Thioredoxin + CDP (R02024, EC 1.17.4.1). Catalysed by ribonucleoside-diphosphate reductase alpha chain: SaurJH9_0755; ribonucleoside-diphosphate reductase beta chain: SaurJH9_0756.
6. dCDP => dCTP. ATP + dCDP <=> ADP + dCTP (R02326, EC 2.7.4.6). Catalysed by nucleoside-diphosphate kinase: SaurJH9_1526.
7. New starting compound: UDP => dUDP. dUDP + Thioredoxin disulfide + H2O <=> Thioredoxin + UDP (R02018, EC 1.17.4.1). Catalysed by ribonucleoside-diphosphate reductase alpha chain: SaurJH9_0755; ribonucleoside-diphosphate reductase beta chain: SaurJH9_0756.
8. dUDP => dUTP. ATP + dUDP <=> ADP + dUTP (R02331, EC 2.7.4.6). Catalysed by nucleoside-diphosphate kinase: SaurJH9_1526.

Further reactions
Adenosine => Inosine. Adenosine + H2O <=> Inosine + Ammonia (R01560, EC 3.5.4.4). Catalysed by purine-nucleoside/S-methyl-5'-thioadenosine phosphorylase / adenosine deaminase: SaurJH9_1246.
Inosine <=> Hypoxanthine. Inosine + Orthophosphate <=> Hypoxanthine + alpha-D-Ribose 1-phosphate (R01863, EC 2.4.2.1). Catalysed by purine-nucleoside phosphorylase: SaurJH9_0122, SaurJH9_2174; purine-nucleoside/S-methyl-5'-thioadenosine phosphorylase / adenosine deaminase: SaurJH9_1246.
Guanosine <=> Guanine. Guanosine + Orthophosphate <=> Guanine + alpha-D-Ribose 1-phosphate (R02147, EC 2.4.2.1). Catalysed by purine-nucleoside phosphorylase: SaurJH9_0122, SaurJH9_2174; purine-nucleoside/S-methyl-5'-thioadenosine phosphorylase / adenosine deaminase: SaurJH9_1246.
D-Ribose 5-phosphate => 5-Phospho-alpha-D-ribose 1-diphosphate. ATP + D-Ribose 5-phosphate <=> AMP + 5-Phospho-alpha-D-ribose 1-diphosphate (R01049, EC 2.7.6.1). Catalysed by ribose-phosphate pyrophosphokinase: SaurJH9_0522.
1-(5'-Phosphoribosyl)-5-amino-4-imidazolecarboxamide <=> 5-Amino-4-imidazolecarboxyamide. 1-(5'-Phosphoribosyl)-5-amino-4-imidazolecarboxamide + Diphosphate <=> 5-Amino-4-imidazolecarboxyamide + 5-Phospho-alpha-D-ribose 1-diphosphate (R04378, EC 2.4.2.7). Catalysed by adenine phosphoribosyltransferase: SaurJH9_1692.
Hypoxanthine => IMP. IMP + Diphosphate <=> Hypoxanthine + 5-Phospho-alpha-D-ribose 1-diphosphate (R01132, EC 2.4.2.8). Catalysed by hypoxanthine phosphoribosyltransferase: SaurJH9_0532.
Adenine <=> Deoxyadenosine. Deoxyadenosine + Orthophosphate <=> Adenine + 2-Deoxy-D-ribose 1-phosphate (R02557, EC 2.4.2.1). Catalysed by purine-nucleoside phosphorylase: SaurJH9_0122, SaurJH9_2174.
Deoxyadenosine => dAMP. ATP + Deoxyadenosine <=> ADP + dAMP (R02089, EC 2.7.1.76). Catalysed by deoxyadenosine/deoxycytidine kinase: SaurJH9_0579.
dAMP <=> dADP. ATP + dAMP <=> ADP + dADP (R01547, EC 2.7.4.3). Catalysed by adenylate kinase: SaurJH9_2256.
Deoxyinosine <=> Hypoxanthine. Deoxyinosine + Orthophosphate <=> Hypoxanthine + 2-Deoxy-D-ribose 1-phosphate (R02748, EC 2.4.2.1). Catalysed by purine-nucleoside phosphorylase: SaurJH9_0122, SaurJH9_2174.
AMP <=> Adenine. AMP + Diphosphate <=> Adenine + 5-Phospho-alpha-D-ribose 1-diphosphate (R00190, EC 2.4.2.7). Catalysed by adenine phosphoribosyltransferase: SaurJH9_1692.
Adenosine <=> Adenine. Adenosine + Orthophosphate <=> Adenine + alpha-D-Ribose 1-phosphate (R01561, EC 2.4.2.1). Catalysed by purine-nucleoside phosphorylase: SaurJH9_0122, SaurJH9_2174; purine-nucleoside/S-methyl-5'-thioadenosine phosphorylase / adenosine deaminase: SaurJH9_1246.
Xanthine => Xanthosine 5'-phosphate. Xanthosine 5'-phosphate + Diphosphate <=> Xanthine + 5-Phospho-alpha-D-ribose 1-diphosphate (R02142, EC 2.4.2.22, 2.4.2.8). Catalysed by hypoxanthine phosphoribosyltransferase: SaurJH9_0532; xanthine phosphoribosyltransferase: SaurJH9_0435.
Xanthosine <=> Xanthine. Xanthosine + Orthophosphate <=> Xanthine + alpha-D-Ribose 1-phosphate (R02297, EC 2.4.2.1). Catalysed by purine-nucleoside phosphorylase: SaurJH9_0122, SaurJH9_2174.
Urea => HCO3- + Ammonia. Urea + 2 H2O <=> HCO3- + 2 Ammonia (R13420, EC 3.5.1.5). Catalysed by urease subunit alpha: SaurJH9_2314; urease subunit beta: SaurJH9_2313; urease subunit gamma: SaurJH9_2312.
Carbamoyl phosphate => HCO3- + Ammonia. ATP + Ammonia + HCO3- <=> ADP + Carbamoyl phosphate + H2O (R00150, EC 2.7.2.2). Catalysed by carbamate kinase: SaurJH9_1228, SaurJH9_2656.
ATP => dATP. ATP + Formate <=> dATP + CO2 + H2O (R11634, EC 1.1.98.6). Catalysed by ribonucleoside-triphosphate reductase (formate): SaurJH9_2640.
GMP => IMP. IMP + Ammonia + NADP+ <=> GMP + NADPH + H+ (R01134, EC 1.7.1.7). Catalysed by GMP reductase: SaurJH9_1398.
Guanine => GMP. GMP + Diphosphate <=> Guanine + 5-Phospho-alpha-D-ribose 1-diphosphate (R01229, EC 2.4.2.22, 2.4.2.8). Catalysed by hypoxanthine phosphoribosyltransferase: SaurJH9_0532; xanthine phosphoribosyltransferase: SaurJH9_0435.
dGTP => dGMP. dGTP + H2O <=> dGMP + Diphosphate (R01855, EC 3.6.1.-). Catalysed by XTP/dITP diphosphohydrolase: SaurJH9_1210.
Deoxyguanosine <=> dGMP. ATP + Deoxyguanosine <=> ADP + dGMP (R01967, EC 2.7.1.113). Catalysed by deoxyguanosine kinase: SaurJH9_0580.
dGMP <=> dGDP. ATP + dGMP <=> ADP + dGDP (R02090, EC 2.7.4.8). Catalysed by guanylate kinase: SaurJH9_1268.
N6-Succino-2-amino-2'-deoxyadenylate => dZMP. N6-Succino-2-amino-2'-deoxyadenylate <=> dZMP + Fumarate (R12851, EC 4.3.2.2). Catalysed by adenylosuccinate lyase: SaurJH9_1963.
dZMP => dZDP. dZMP + ATP <=> dZDP + ADP (R12852, EC 2.7.4.8). Catalysed by guanylate kinase: SaurJH9_1268.
dZDP => dZTP. dZDP + ATP <=> dZTP + ADP (R12853, EC 2.7.4.6). Catalysed by nucleoside-diphosphate kinase: SaurJH9_1526.
Deoxyguanosine <=> Guanine. Deoxyguanosine + Orthophosphate <=> Guanine + 2-Deoxy-D-ribose 1-phosphate (R01969, EC 2.4.2.1). Catalysed by purine-nucleoside phosphorylase: SaurJH9_0122, SaurJH9_2174.
GTP => Guanosine 3'-diphosphate 5'-triphosphate. ATP + GTP <=> AMP + Guanosine 3'-diphosphate 5'-triphosphate (R00429, EC 2.7.6.5). Catalysed by GTP diphosphokinase / guanosine-3',5'-bis(diphosphate) 3'-diphosphatase: SaurJH9_1691; GTP pyrophosphokinase: SaurJH9_1004, SaurJH9_2532.
Guanosine 3',5'-bis(diphosphate) <=> GDP. Guanosine 3',5'-bis(diphosphate) + H2O <=> GDP + Diphosphate (R00336, EC 3.1.7.2). Catalysed by GTP diphosphokinase / guanosine-3',5'-bis(diphosphate) 3'-diphosphatase: SaurJH9_1691.
GTP => dGTP. GTP + Formate <=> dGTP + CO2 + H2O (R11633, EC 1.1.98.6). Catalysed by ribonucleoside-triphosphate reductase (formate): SaurJH9_2640.
IDP <=> ITP. ATP + IDP <=> ADP + ITP (R00722, EC 2.7.4.6). Catalysed by nucleoside-diphosphate kinase: SaurJH9_1526.
ITP => IMP. ITP + H2O <=> IMP + Diphosphate (R00720, EC 3.6.1.66). Catalysed by XTP/dITP diphosphohydrolase: SaurJH9_1210.
ADP-ribose => D-Ribose 5-phosphate. ADP-ribose + H2O <=> AMP + D-Ribose 5-phosphate (R01054, EC 3.6.1.13, 3.6.1.-). Catalysed by ADP-ribose diphosphatase: SaurJH9_1556.
alpha-D-Ribose 1-phosphate <=> D-Ribose 5-phosphate (R01057, EC 5.4.2.2, 5.4.2.7). Catalysed by phosphoglucomutase: SaurJH9_2517; phosphopentomutase: SaurJH9_0125.
XTP => Xanthosine 5'-phosphate. XTP + H2O <=> Xanthosine 5'-phosphate + Diphosphate (R02720, EC 3.6.1.66). Catalysed by XTP/dITP diphosphohydrolase: SaurJH9_1210.
dIDP <=> dITP. ATP + dIDP <=> ADP + dITP (R03530, EC 2.7.4.6). Catalysed by nucleoside-diphosphate kinase: SaurJH9_1526.
dITP => 2'-Deoxyinosine 5'-phosphate. dITP + H2O <=> 2'-Deoxyinosine 5'-phosphate + Diphosphate (R03531, EC 3.6.1.66). Catalysed by XTP/dITP diphosphohydrolase: SaurJH9_1210.
2',3'-Cyclic AMP => 3'-AMP. 2',3'-Cyclic AMP + H2O <=> 3'-AMP (R03537, EC 3.1.4.16). Catalysed by 2',3'-cyclic-nucleotide 2'-phosphodiesterase / 3'-nucleotidase: SaurJH9_0131; 2',3'-cyclic-nucleotide 2'-phosphodiesterase: SaurJH9_1348.
3'-AMP => Adenosine. 3'-AMP + H2O <=> Adenosine + Orthophosphate (R01562, EC 3.1.3.6). Catalysed by 2',3'-cyclic-nucleotide 2'-phosphodiesterase / 3'-nucleotidase: SaurJH9_0131.
2',3'-Cyclic GMP => Guanosine 3'-phosphate. 2',3'-Cyclic GMP + H2O <=> Guanosine 3'-phosphate (R05135, EC 3.1.4.16). Catalysed by 2',3'-cyclic-nucleotide 2'-phosphodiesterase / 3'-nucleotidase: SaurJH9_0131; 2',3'-cyclic-nucleotide 2'-phosphodiesterase: SaurJH9_1348.
Guanosine 3'-phosphate => Guanosine. Guanosine 3'-phosphate + H2O <=> Guanosine + Orthophosphate (R02148, EC 3.1.3.6). Catalysed by 2',3'-cyclic-nucleotide 2'-phosphodiesterase / 3'-nucleotidase: SaurJH9_0131.

Modules complete in this genome
De novo purine biosynthesis, PRPP + glutamine => IMP (M00048)
Adenine ribonucleotide biosynthesis, IMP => ADP,ATP (M00049)
Guanine ribonucleotide biosynthesis, IMP => GDP,GTP (M00050)
Deoxyribonucleotide biosynthesis, ADP/GDP/CDP/UDP => dATP/dGTP/dCTP/dUTP (M00053)
PRPP biosynthesis, ribose-5P => PRPP (M00005)
